BOFsensitivity_HTf1 (jdtibochab/sensitivityAnalysis): Carotenoid biosynthesis
Organism: an organism or community that the file does not name
27 reactions and 13 genes.

reaction | equation | compartment | EC | gene rule | PMID
CHYA1: alpha-carotene hydroxylase (zeinoxanthin forming) | alpha-Carotene + H+ + NADPH + O2 → H2O + NADP+ + Zeinoxanthin | thylakoid | 1.14.13.- | maker_Scaffold_1824-augustus-gene-0.9 | -
ZHY: zeinoxanthin hydroxylase | H+ + NADPH + O2 + Zeinoxanthin → H2O + Lutein + NADP+ | thylakoid | 1.14.99.45 | (augustus_masked_Scaffold_777-abinit-gene-0.7) or (maker_Scaffold_648-augustus-gene-0.90) or (maker_Scaffold_67-augustus-gene-0.72) | -
LUTH: lutein hydroxylase | H+ + Lutein + NADPH + O2 ⇌ H2O + Loroxanthin + NADP+ | thylakoid | - | - | -
CHYA2: alpha-carotene hydroxylase (alpha-cryptoxanthin forming) | alpha-Carotene + H+ + NADPH + O2 → alpha-Cryptoxanthin + H2O + NADP+ | thylakoid | 1.14.99 | (augustus_masked_Scaffold_777-abinit-gene-0.7) or (maker_Scaffold_648-augustus-gene-0.90) or (maker_Scaffold_67-augustus-gene-0.72) | -
CXHY: cryptoxanthin hydroxylase | alpha-Cryptoxanthin + H+ + NADPH + O2 → H2O + Lutein + NADP+ | thylakoid | 1.14.99.45 | maker_Scaffold_1824-augustus-gene-0.9 | -
LCYB: lycopene cyclase (beta-carotene producing) | gamma-Carotene ⇌ beta-Carotene | thylakoid | 1.14.-.- | maker_Scaffold_308-augustus-gene-0.94 | -
BCAROH: beta-carotene hydroxylase | beta-Carotene + H+ + NADPH + O2 ⇌ beta-Cryptoxanthin + H2O + NADP+ | thylakoid | 1.14.13.- | maker_Scaffold_1824-augustus-gene-0.9 | -
BCRPTXANH: beta-Cryptoxanthin hydroxylase | beta-Cryptoxanthin + H+ + NADPH + O2 ⇌ H2O + NADP+ + Zeaxanthin | thylakoid | 1.14.13.- | maker_Scaffold_1824-augustus-gene-0.9 | -
ANXANASCOR: antheraxanthin:ascorbate oxidoreductase | Antheraxanthin + Ascorbate ⇌ Dehydroascorbate + H2O + Zeaxanthin | thylakoid | 1.10.99.3 | genemark_Scaffold_608-abinit-gene-0.22 | -
VIOXANOR: violaxanthin:ascorbate oxidoreductase | Ascorbate + Violaxanthin ⇌ Antheraxanthin + Dehydroascorbate + H2O | thylakoid | 1.10.99.3 | genemark_Scaffold_608-abinit-gene-0.22 | -
ANXANOR: antheraxanthin,NADH:oxygen oxidoreductase | Antheraxanthin + H+ + NADPH + O2 → H2O + NADP+ + Violaxanthin | thylakoid | 1.14.13.90 | maker_Scaffold_198-snap-gene-0.165 | -
NEOXANS: neoxanthin synthase | Violaxanthin ⇌ Neoxanthin | thylakoid | 5.3.99.9 | (maker_Scaffold_308-augustus-gene-0.94) or (maker_Scaffold_143-augustus-gene-0.218) | -
ZAXANOR: zeaxanthin,NADH:oxygen oxidoreductase | H+ + NADPH + O2 + Zeaxanthin → Antheraxanthin + H2O + NADP+ | thylakoid | 1.14.13.90 | maker_Scaffold_198-snap-gene-0.165 | -
BCAROKT: beta-carotene ketolase | beta-Carotene + O2 ⇌ Echinenone + H2O | thylakoid | - | maker_Scaffold_1065-augustus-gene-0.34 | -
PSY: phytoene synthase | 2 Geranylgeranyl diphosphate → 2 H+ + Phytoene + 2 Diphosphate | chloroplast | 2.5.1.32 | maker_Scaffold_13-augustus-gene-0.157 | -
PDS1: phytoene desaturase (1) | Phytoene + oxidized plastoquinone ⇌ Phytofluene + reduced plastoquinone | chloroplast | 1.14.99.- | maker_Scaffold_134-augustus-gene-0.159 | -
PDS2: phytoene desaturase (2) | Phytofluene + oxidized plastoquinone ⇌ reduced plastoquinone + zeta-Carotene | chloroplast | 1.14.99.- | maker_Scaffold_134-augustus-gene-0.159 | -
NOR: Neurosporene oxidoreductase | Neurosporene + O2 + reduced plastoquinone ⇌ 2 H2O + Lycopene + oxidized plastoquinone | chloroplast | 1.14.99.30 | maker_Scaffold_134-augustus-gene-0.159 | -
LCYD: lycopene cyclase (delta-carotene producing) | Lycopene ⇌ delta-Carotene | chloroplast | 1.14.-.- | maker_Scaffold_143-augustus-gene-0.218 | -
LCYA: lycopene cyclase (alpha-carotene producing) | delta-Carotene ⇌ alpha-Carotene | chloroplast | 1.14.-.- | maker_Scaffold_308-augustus-gene-0.94 | -
LCYE: lycopene cyclase (epsilon-carotene producing) | delta-Carotene ⇌ epsilon-Carotene | chloroplast | 1.14.-.- | maker_Scaffold_143-augustus-gene-0.218 | -
LCYG: lycopene cyclase (gamma-carotene producing) | Lycopene ⇌ gamma-Carotene | chloroplast | 1.14.-.- | maker_Scaffold_308-augustus-gene-0.94 | -
ZDS: zeta-carotene desaturase | O2 + reduced plastoquinone + zeta-Carotene ⇌ 2 H2O + Neurosporene + oxidized plastoquinone | chloroplast | 1.14.99.30 | maker_Scaffold_134-augustus-gene-0.159 | -
CVIOXANS: 9-cis-violaxanthin synthesis | Violaxanthin → 9-cis-violaxanthin | cytoplasm | - | - | -
CVIOXAND: 9-cis-violaxanthin dioxygenase | O2 + 9-cis-violaxanthin → Xanthoxin + C25-Epoxy-apo-aldehyde | cytoplasm | 1.13.11.51 | maker_Scaffold_64-snap-gene-0.292 | -
XANXND: xanthoxin dehydrogenase | NAD+ + Xanthoxin → H+ + NADH + Abscisic aldehyde | cytoplasm | 1.1.1.288 | genemark_Scaffold_1863-abinit-gene-0.6 | -
ABSALDO: abscisic-aldehyde oxidase | H2O + O2 + Abscisic aldehyde → H+ + Hydrogen peroxide + Abscisate | cytoplasm | 1.2.3.14 | - | -

Genes: genemark_Scaffold_608-abinit-gene-0.22, maker_Scaffold_198-snap-gene-0.165, maker_Scaffold_1824-augustus-gene-0.9, maker_Scaffold_1065-augustus-gene-0.34, augustus_masked_Scaffold_777-abinit-gene-0.7, maker_Scaffold_648-augustus-gene-0.90, maker_Scaffold_67-augustus-gene-0.72, maker_Scaffold_308-augustus-gene-0.94, maker_Scaffold_143-augustus-gene-0.218, maker_Scaffold_134-augustus-gene-0.159, maker_Scaffold_13-augustus-gene-0.157, maker_Scaffold_64-snap-gene-0.292, genemark_Scaffold_1863-abinit-gene-0.6